NT5072 (franciscozorrilla/melanie_screen_GEMs): Valine, leucine, and isoleucine metabolism
Organism: an organism or community that the file does not name
14 reactions and 11 genes.
The model file names no subsystems; reactions are grouped by the subsystem or pathway that their identifiers have in BiGG, VMH, KEGG or MetaCyc, so a group may be only a fragment of its pathway.

- H+ + 2 Pyruvate -> (S)-2-Acetolactate + CO2 in the cytosol. Acetolactate synthase (EC 2.2.1.6), encoded by NZ_JVGP01000025_1_23 or (NZ_JVGP01000025_1_22 and NZ_JVGP01000025_1_23).
- (R)-2,3-Dihydroxy-3-methylbutanoate -> 3-Methyl-2-oxobutanoate + H2O in the cytosol. Dihydroxy-acid dehydratase (2,3-dihydroxy-3-methylbutanoate) (EC 4.2.1.9), encoded by NZ_JVGP01000035_1_75 or NZ_JVGP01000037_1_127.
- 3-Methyl-2-oxobutanoate + Acetyl-CoA + H2O -> 3-Carboxy-3-hydroxy-4-methylpentanoate + Coenzyme A + H+ in the cytosol. 2-isopropylmalate synthase (EC 2.3.3.13), encoded by NZ_JVGP01000037_1_184.
- 2-Isopropylmaleate + H2O <-> 3-Carboxy-3-hydroxy-4-methylpentanoate in the cytosol. 2-isopropylmalate hydratase (EC 4.2.1.33), encoded by NZ_JVGP01000037_1_180 and NZ_JVGP01000037_1_181.
- 2-Oxoglutarate + L-Valine <-> 3-Methyl-2-oxobutanoate + L-Glutamate in the cytosol. Valine transaminase (EC 2.6.1.6), encoded by NZ_JVGP01000037_1_174.
- 2-Oxoglutarate + L-Isoleucine <-> (S)-3-Methyl-2-oxopentanoate + L-Glutamate in the cytosol. Isoleucine transaminase (EC 2.6.1.42), encoded by NZ_JVGP01000037_1_174.
- 2-Oxoglutarate + L-Leucine <-> 4-Methyl-2-oxopentanoate + L-Glutamate in the cytosol. Leucine transaminase (EC 2.6.1.67), encoded by NZ_JVGP01000037_1_174.
- 3-Carboxy-2-hydroxy-4-methylpentanoate + Nicotinamide adenine dinucleotide -> 3-Carboxy-4-methyl-2-oxopentanoate + H+ + Nicotinamide adenine dinucleotide - reduced in the cytosol. 3-isopropylmalate dehydrogenase (EC 1.1.1.85), encoded by NZ_JVGP01000037_1_183.
- 3-Carboxy-4-methyl-2-oxopentanoate + H+ -> 4-Methyl-2-oxopentanoate + CO2 in the cytosol. 2-Oxo-4-methyl-3-carboxypentanoate decarboxylation (EC 1.1.1.85), encoded by NZ_JVGP01000037_1_183 (can also be spontaneous).
- 3-Carboxy-2-hydroxy-4-methylpentanoate <-> 2-Isopropylmaleate + H2O in the cytosol. 3-isopropylmalate dehydratase (EC 4.2.1.33), encoded by NZ_JVGP01000037_1_180 and NZ_JVGP01000037_1_181.
- L-Threonine -> 2-Oxobutanoate + Ammonium in the cytosol. L-threonine deaminase (EC 4.3.1.19), encoded by NZ_JVGP01000025_1_20.
- 2-Oxobutanoate + H+ + Pyruvate -> (S)-2-Aceto-2-hydroxybutanoate + CO2 in the cytosol. 2-aceto-2-hydroxybutanoate synthase (EC 2.2.1.6), encoded by NZ_JVGP01000025_1_23 or (NZ_JVGP01000025_1_22 and NZ_JVGP01000025_1_23).
- (S)-2-Aceto-2-hydroxybutanoate + H+ + Nicotinamide adenine dinucleotide phosphate - reduced <-> (R)-2,3-Dihydroxy-3-methylpentanoate + Nicotinamide adenine dinucleotide phosphate in the cytosol. Ketol-acid reductoisomerase (2-Acetolactate) (EC 1.1.1.86), encoded by NZ_JVGP01000025_1_21.
- (R)-2,3-Dihydroxy-3-methylpentanoate -> (S)-3-Methyl-2-oxopentanoate + H2O in the cytosol. Dihydroxy-acid dehydratase (2,3-dihydroxy-3-methylpentanoate) (EC 4.2.1.9), encoded by NZ_JVGP01000035_1_75 or NZ_JVGP01000037_1_127.

Genes: NZ_JVGP01000025_1_23, NZ_JVGP01000025_1_22, NZ_JVGP01000035_1_75, NZ_JVGP01000037_1_127, NZ_JVGP01000037_1_174, NZ_JVGP01000037_1_183, NZ_JVGP01000037_1_180, NZ_JVGP01000037_1_181, NZ_JVGP01000037_1_184, NZ_JVGP01000025_1_21, NZ_JVGP01000025_1_20